Lactobacillus acetotolerans strain UBA4984 (Tjmoutinho/Lactobacillus), a genome-scale metabolic model of Lactobacillus acetotolerans: subsystems with one or two reactions
The model file names no subsystems; reactions are grouped by the subsystem or pathway that their identifiers have in BiGG, VMH, KEGG or MetaCyc, so a group may be only a fragment of its pathway.

(aminomethyl)phosphonate degradation
1. diphosphate phosphohydrolase, EC 3.6.1.1
   H2O + PPi → 2 Phosphate + H+  (cytosol)
   Genes: 1600_._12_._peg_._1412

Vitamin B6 metabolism
1. D-erythrose 4-phosphate:NAD+ oxidoreductase, EC 1.2.1.72
   H2O + NAD + D-Erythrose4-phosphate → NADH + 2 H+ + 4-Phosphoerythronate  (cytosol)
   Genes: 1600_._12_._peg_._1261
2. Pyridoxal 5-phosphate synthase
   L-Glutamine + Glyceraldehyde3-phosphate + D-Ribulose5-phosphate → 3 H2O + Phosphate + Pyridoxal phosphate + L-Glutamate + H+  (cytosol)

beta-Alanine metabolism
1. N-Acetyl-beta-alanine amidohydrolase, EC 3.5.1.21
   H2O + N-Acetyl-beta-alanine ⇌ Acetate + beta-Alanine  (cytosol)
   Genes: 1600_._12_._peg_._735

Phosphonate and phosphinate metabolism
1. CTP:ethanolamine-phosphate cytidylyltransferase, EC 2.7.7.14
   CTP + Ciliatine ⇌ PPi + H+ + CMPciliatine  (cytosol)
   Genes: 1600_._12_._peg_._119

Taurine and hypotaurine metabolism
1. ATP:acetate phosphotransferase, EC 2.7.2.1, 2.7.2.15
   ATP + Acetate ⇌ ADP + Acetylphosphate  (cytosol)
   Genes: 1600_._12_._peg_._161
2. acetyl-CoA:phosphate acetyltransferase, EC 2.3.1.8
   Phosphate + Acetyl-CoA ⇌ CoA + Acetylphosphate  (cytosol)
   Genes: 1600_._12_._peg_._1254

pyruvate fermentation to opines
1. N-(D-1-carboxyethyl)-beta-alanine:NAD+ oxidoreductase (beta-alanine-forming), EC 1.5.1.26
   H2O + NAD + beta-Alanopine ⇌ NADH + Pyruvate + H+ + beta-Alanine  (cytosol)
   Genes: 1600_._12_._peg_._542

Phenylalanine metabolism
1. acetaldehyde:NAD+ oxidoreductase (CoA-acetylating), EC 1.2.1.10
   NAD + CoA + Acetaldehyde ⇌ NADH + Acetyl-CoA + H+  (cytosol)
   Genes: 1600_._12_._peg_._597
2. L-Phenylalanine:2-oxoglutarate aminotransferase, EC 2.6.1.1, 2.6.1.5, 2.6.1.57
   2-Oxoglutarate + L-Phenylalanine ⇌ L-Glutamate + Phenylpyruvate  (cytosol)
   Genes: 1600_._12_._peg_._388

Fatty Acid Degradation
1. Acetyl-CoA:acetyl-CoA C-acetyltransferase, EC 2.3.1.9
   2 Acetyl-CoA ⇌ CoA + Acetoacetyl-CoA  (cytosol)
   Genes: 1600_._12_._peg_._706 or 1600_._12_._peg_._706
2. primary_alcohol:NAD+ oxidoreductase, EC 1.1.1.1, 1.1.1.71
   NAD + 1-Alcohol ⇌ NADH + H+ + RCHO  (cytosol)
   Genes: 1600_._12_._peg_._597

poly(ribitol phosphate) wall teichoic acid biosynthesis I (B. subtilis)
1. UDP-N-acetyl-D-mannosamine:N-acetyl-beta-D-glucosaminyldiphosphoundecaprenol beta-1,4-N-acetylmannosaminyltransferase, EC 2.4.1.187
   UDP-N-acetyl-D-mannosamine + Undecaprenyl diphospho N-acetyl-glucosamine ⇌ UDP + N-Acetyl-beta-D-mannosaminyl-1,4-N-acetyl-D- glucosaminyldiphosphoundecaprenol  (cytosol)
   Genes: 1600_._12_._peg_._405

Sphingolipid metabolism
1. Sphingomyelin cholinephosphohydrolase, EC 3.1.4.12
   H2O + Sphingomyelin ⇌ H+ + Ceramide + Phosphocholine  (cytosol)
   Genes: 1600_._12_._peg_._1052

fructan biosynthesis
1. sucrose:sucrose 1'-beta-D-fructosyltransferase, EC 2.4.1.99
   2 Sucrose ⇌ D-Glucose + 1F-beta-D-Fructosylsucrose  (cytosol)
   Genes: 1600_._12_._peg_._479

glycerol degradation I
1. glycerol transport in/out via diffusion reversible
   Glycerol [cytosol] ⇌ Glycerol [extracellular]
   Genes: 1600_._12_._peg_._860

citrate lyase activation
1. ATP:3'-dephospho-CoA 5-triphosphoribosyltransferase, EC 2.4.2.52, 2.7.8.25
   ATP + Dephospho-CoA ⇌ Adenine + 2'-(5''-triphosphoribosyl)-3'-dephospho-CoA  (cytosol)
   Genes: 1600_._12_._peg_._683

Inositol phosphate metabolism
1. ATP:1D-myo-inositol-1,3,4,6-tetrakisphosphate 5-phosphotransferase, EC 2.7.1.140
   ATP + Inositol 1,3,4,6-tetrakisphosphate ⇌ ADP + Inositol 1,3,4,5,6-pentakisphosphate  (cytosol)
   Genes: 1600_._12_._peg_._482

Clavulanic acid biosynthesis
1. rxn03762, EC 2.5.1.66
   L-Arginine + Glyceraldehyde3-phosphate ⇌ Phosphate + H+ + L-N2-(2-Carboxyethyl)arginine  (cytosol)
   Genes: 1600_._12_._peg_._178

Riboflavin metabolism
1. ATP:riboflavin 5'-phosphotransferase, EC 2.7.1.26
   ATP + Riboflavin ⇌ ADP + FMN + H+  (cytosol)
   Genes: 1600_._12_._peg_._509 and 1600_._12_._peg_._509
2. ATP:FMN adenylyltransferase, EC 2.7.7.2
   ATP + FMN → PPi + FAD  (cytosol)
   Genes: 1600_._12_._peg_._509 and 1600_._12_._peg_._509

Carbon fixation in photosynthetic organisms
1. Sedoheptulose 1,7-bisphosphate D-glyceraldehyde-3-phosphate-lyase, EC 4.1.2.-, 4.1.2.13
   Sedoheptulose 1,7-bisphosphate ⇌ Glycerone-phosphate + D-Erythrose4-phosphate  (cytosol)
   Genes: 1600_._12_._peg_._1008
2. D-fructose-6-phosphate D-erythrose-4-phosphate-lyase (adding phosphate; acetyl-phosphate-forming), EC 4.1.2.22
   Phosphate + D-fructose-6-phosphate → H2O + Acetylphosphate + D-Erythrose4-phosphate  (cytosol)
   Genes: 1600_._12_._peg_._6

Histidine metabolism
1. beta-Alanyl-N(pai)-methyl-L-histidine hydrolase, EC 3.4.13.20, 3.4.13.5
   H2O + Anserine ⇌ beta-Alanine + 1-Methylhistidine  (cytosol)
   Genes: 1600_._12_._peg_._836
2. 5-Formiminotetrahydrofolate:L-glutamate N-formiminotransferase, EC 2.1.2.5
   L-Glutamate + 5-Formiminotetrahydrofolate ⇌ Tetrahydrofolate + N-Formimino-L-glutamate  (cytosol)
   Genes: 1600_._12_._peg_._1187

Synthesis and degradation of ketone bodies
1. acetyl-CoA:acetoacetyl-CoA C-acetyltransferase (thioester-hydrolysing, carboxymethyl-forming), EC 2.3.3.10, 4.1.3.5
   H2O + Acetyl-CoA + Acetoacetyl-CoA → CoA + H+ + HMG-CoA  (cytosol)
   Genes: 1600_._12_._peg_._708

Ether lipid metabolism
1. rxn07261, EC 2.7.8.1
   CMP + 2 H+ + Plasmenylethanolamine ⇌ CDPethanolamine + 1-Alkenyl-2-acylglycerol  (cytosol)
   Genes: 1600_._12_._peg_._425
2. CDPethanolamine:1-alkyl-2-acylglycerol ethanolaminephosphotransferase, EC 2.7.8.1
   CDPethanolamine + 1-Alkyl-2-acylglycerol ⇌ CMP + 2 H+ + 1-Alkyl-2-acylglycerophosphoethanolamine  (cytosol)
   Genes: 1600_._12_._peg_._425

Lysine degradation
1. 6-Amino-2-oxohexanoate cyclation
   2-Oxo-6-aminocaproate → H2O + H+ + delta1-Piperideine-2-carboxylate  (cytosol)
2. N2-(D-1-carboxylethyl)-L-lysine:NADP+ oxidoreductase (L-lysine-forming), EC 1.5.1.16
   H2O + NADP + Lysopine ⇌ NADPH + Pyruvate + L-Lysine + H+  (cytosol)
   Genes: 1600_._12_._peg_._604

Flavone and flavonol biosynthesis
1. S-Adenosyl-L-methionine:5,7,4'-trihydroxyflavone 4'-O-methyltransferase, EC 2.1.1.75
   S-Adenosyl-L-methionine + Apigenin ⇌ S-Adenosyl-homocysteine + H+ + Acacetin  (cytosol)
   Genes: 1600_._12_._peg_._1459

Butanoate metabolism
1. (R)-Acetoin racemase, EC 5.1.2.4
   ACTN ⇌ (S)-Acetoin  (cytosol)
   Genes: 1600_._12_._peg_._1183

Streptomycin biosynthesis
1. ATP:streptomycin 6-phosphotransferase, EC 2.7.1.72
   ATP + Streptomycin ⇌ ADP + Streptomycin 6-phosphate  (cytosol)
   Genes: 1600_._12_._peg_._876 or 1600_._12_._peg_._877

rubber biosynthesis
1. Farnesyl diphosphate:Isopentenyl diphosphate farnesyl cistransferase, EC 2.5.1.-
   Isopentenyldiphosphate + Farnesyldiphosphate → PPi + H+ + trans,trans,cis-Geranylgeranyl diphosphate  (cytosol)
   Genes: 1600_._12_._peg_._1466

Nitrogen metabolism
1. nitrite:NADP+ oxidoreductase, EC 1.7.1.2, 1.7.1.3
   H2O + NADP + Nitrite ⇌ NADPH + H+ + Nitrate  (cytosol)
   Genes: 1600_._12_._peg_._1324

Phenylalanine, tyrosine and tryptophan biosynthesis
1. L-arogenate:2-oxoglutarate aminotransferase, EC 2.6.1.57, 2.6.1.78
   Oxaloacetate + Pretyrosine ⇌ L-Aspartate + Prephenate  (cytosol)
   Genes: 1600_._12_._peg_._388

sophoraflavanone G biosynthesis
1. dimethylallyl-diphosphate:leachianone-G 2''-dimethylallyltransferase, EC 2.5.1.71
   DMAPP + Leachianone G ⇌ PPi + H+ + Sophoraflavanone G  (cytosol)
   Genes: 1600_._12_._peg_._986

Naphthalene degradation
1. (2-naphthyl)methanol:NAD+ oxidoreductase, EC 1.1.1.1
   NAD + (2-Naphthyl)methanol ⇌ NADH + H+ + 2-Naphthaldehyde  (cytosol)
   Genes: 1600_._12_._peg_._597
2. 1-hydroxymethylnaphthalene:NAD+ oxidoreductase, EC 1.1.1.1
   NAD + 1-Naphthalenemethanol ⇌ NADH + H+ + 1-Naphthaldehyde  (cytosol)
   Genes: 1600_._12_._peg_._597

heterolactic fermentation
1. rxn11040, EC 1.1.1.343, 1.1.1.44
   NAD + 6-Phospho-D-gluconate ⇌ NADH + CO2 + D-Ribulose5-phosphate  (cytosol)
   Genes: 1600_._12_._peg_._885

ATP biosynthesis
1. F(1)-ATPase, EC 3.6.3.14, 7.1.2.2
   ADP [cytosol] + Phosphate [cytosol] + 4 H+ [extracellular] ⇌ H2O [cytosol] + ATP [cytosol] + 3 H+ [cytosol]
   Genes: 1600_._12_._peg_._675 and 1600_._12_._peg_._676 and 1600_._12_._peg_._677 and 1600_._12_._peg_._678 and 1600_._12_._peg_._679

D-Alanine metabolism
1. alanine racemase, EC 5.1.1.1
   L-Alanine ⇌ D-Alanine  (cytosol)
   Genes: 1600_._12_._peg_._82 or 1600_._12_._peg_._279
2. D-AlanineD-Alanine ligase (ADP-forming), EC 6.3.2.4
   ATP + 2 D-Alanine → ADP + Phosphate + H+ + Ala-Ala  (cytosol)

Lipopolysaccharide biosynthesis
1. CTP:3-deoxy-D-manno-octulosonate cytidylyltransferase, EC 2.7.7.38
   CTP + KDO → PPi + H+ + CMP-KDO  (cytosol)
   Genes: 1600_._12_._peg_._1467

superpathway of methylglyoxal degradation
1. D-lactate dehydrogenase, EC 1.1.-.-, 1.1.2.4, 1.1.5.-
   D-Lactate + Ubiquinone-8 → Pyruvate + Ubiquinol-8  (cytosol)
   Genes: 1600_._12_._peg_._215

dibenzothiophene desulfurization
1. 2'-hydroxybiphenyl-2-sulfinate sulfohydrolase, EC 3.13.1.3
   H2O + 2'-Hydroxybiphenyl-2-sulfinate ⇌ Sulfite + 2-Biphenylol  (cytosol)
   Genes: 1600_._12_._peg_._1246

Carotenoid biosynthesis
1. violaxanthin-neoxanthin isomerase (epoxide-opening), EC 5.3.99.9
   Violaxanthin ⇌ Neoxanthin  (cytosol)
   Genes: 1600_._12_._peg_._1445 or 1600_._12_._peg_._378
2. violaxanthin-neoxanthin isomerase (epoxide-opening), EC 5.3.99.9
   9'-cis-Neoxanthin ⇌ 9-cis-Violaxanthin  (cytosol)
   Genes: 1600_._12_._peg_._1445 or 1600_._12_._peg_._378

Cyanoamino acid metabolism
1. (Z)-phenylacetaldehyde-oxime hydro-lyase, EC 4.99.1.7
   (Z)-Phenylacetaldehyde oxime ⇌ H2O + Benzyl cyanide  (cytosol)
   Genes: 1600_._12_._peg_._82

Metabolism of xenobiotics by cytochrome P450
1. Trichloroethanol:NAD+ oxidoreductase, EC 1.1.1.1
   NADH + H+ + Chloral hydrate ⇌ H2O + NAD + Trichloroethanol  (cytosol)
   Genes: 1600_._12_._peg_._597

Glycerolipid metabolism
1. ATP:glycerol 3-phosphotransferase, EC 2.7.1.30
   ATP + Glycerol ⇌ ADP + H+ + Glycerol-3-phosphate  (cytosol)
   Genes: 1600_._12_._peg_._1118
2. Glycerol:NAD+ oxidoreductase, EC 1.1.1.-, 1.1.1.1, 1.1.1.21
   NAD + Glycerol ⇌ NADH + H+ + D-Glyceraldehyde  (cytosol)
   Genes: 1600_._12_._peg_._597

Ascorbate and aldarate metabolism
1. rxn07493, EC 2.7.7.-, 2.7.7.69
   Phosphate + H+ + GDP-L-galactose ⇌ GDP + L-Galactose 1-phosphate  (cytosol)
   Genes: 1600_._12_._peg_._1071

Glycosphingolipid biosynthesis - ganglio series
1. CMP-N-acetylneuraminate:alpha-N-acetylneuraminyl-2,3-beta-D-galactoside alpha-2,8-N-acetylneuraminyltransferase, EC 2.4.99.8
   CMP-N-acetylneuraminate + GM3 ⇌ CMP + H+ + GD3  (cytosol)
   Genes: 1600_._12_._peg_._1198

Benzoate degradation
1. 4-Carboxymuconolactone carboxy-lyase, EC 4.1.1.44
   H+ + 4-Carboxymuconolactone → CO2 + 3-oxoadipate-enol-lactone  (cytosol)
   Genes: 1600_._12_._peg_._999
2. 4-hydroxybenzoate,NADPH:oxygen oxidoreductase (1-hydroxylating, decarboxylating), EC 1.14.13.64
   H2O + NADP + CO2 + Quinol → NADPH + O2 + 2 H+ + 4-Hydroxybenzoate  (cytosol)

vicianin bioactivation
1. rxn02604, EC 3.2.1.119
   Mandelonitrile + Vicianose ⇌ H2O + (R)-Vicianin  (cytosol)
   Genes: 1600_._12_._peg_._145

Drug metabolism - other enzymes
1. 5'-deoxy-5-fluorocytidine aminohydrolase, EC 3.5.4.5
   H2O + H+ + 5'-Deoxy-5-fluorocytidine ⇌ NH3 + Doxifluridine  (cytosol)
   Genes: 1600_._12_._peg_._1201

C5-Branched dibasic acid metabolism
1. methyloxaloacetate carboxy-lyase (2-oxobutanoate-forming), EC 4.1.1.3
   CO2 + 2-Oxobutyrate ⇌ H+ + Methyloxaloacetate  (cytosol)
   Genes: 1600_._12_._peg_._730

Tyrosine metabolism
1. 4-Hydroxyphenylpyruvate:oxygen oxidoreductase (decarboxylating), EC 1.2.3.13
   O2 + 2 p-hydroxyphenylpyruvate ⇌ 2 CO2 + 2 4-Hydroxyphenylacetate  (cytosol)
   Genes: 1600_._12_._peg_._886
2. 3,4-Dihydroxyphenylethyleneglycol:NAD+ oxidoreductase, EC 1.1.1.1
   NAD + 3,4-Dihydroxyphenylethyleneglycol ⇌ NADH + H+ + 3,4-Dihydroxymandelaldehyde  (cytosol)
   Genes: 1600_._12_._peg_._597

sedoheptulose bisphosphate bypass
1. ATP:Sedoheptulose 7-phosphate 1-phosphotransferase, EC 2.7.1.11
   ATP + Sedoheptulose7-phosphate ⇌ ADP + H+ + Sedoheptulose 1,7-bisphosphate  (cytosol)
   Genes: 1600_._12_._peg_._1055 or (1600_._12_._peg_._876 or 1600_._12_._peg_._877)

pentose phosphate pathway (oxidative branch) I
1. D-glucose-6-phosphate:NADP+ 1-oxidoreductase, EC 1.1.1.363, 1.1.1.49
   NADP + D-glucose-6-phosphate ⇌ NADPH + H+ + 6-phospho-D-glucono-1-5-lactone  (cytosol)
   Genes: 1600_._12_._peg_._818

Folate biosynthesis
1. 7,8-dihydropteroate:L-glutamate ligase (ADP-forming), EC 6.3.2.12, 6.3.2.17
   ATP + L-Glutamate + Dihydropteroate → ADP + Phosphate + H+ + Dihydrofolate  (cytosol)
   Genes: 1600_._12_._peg_._413 and 1600_._12_._peg_._413
2. Tetrahydrofolate:L-glutamate gamma-ligase (ADP-forming), EC 6.3.2.17
   ATP + L-Glutamate + Tetrahydrofolate → ADP + Phosphate + H+ + THF-L-glutamate  (cytosol)
   Genes: 1600_._12_._peg_._413 and 1600_._12_._peg_._413

superpathway of pentose and pentitol degradation
1. D-Arabinonate hydro-lyase, EC 4.2.1.5
   D-Arabinonate ⇌ H2O + 2-Dehydro-3-deoxy-D-xylonate  (cytosol)
   Genes: 1600_._12_._peg_._1150 or 1600_._12_._peg_._663

choline-O-sulfate degradation
1. Choline sulfate sulfohydrolase, EC 3.1.6.6
   H2O + Choline sulfate → Sulfate + H+ + Choline  (cytosol)

L-leucine degradation I
1. 4-methyl-2-oxopentanoate:NAD+ oxidoreductase (CoA-mehtylpropanoylating), EC 1.2.1.25
   NAD + CoA + 4MOP → NADH + CO2 + Isovaleryl-CoA  (cytosol)

enterobacterial common antigen biosynthesis
1. UDP-N-acetyl-D-glucosamine:undecaprenyl-phosphate N-acetyl-D-glucosamine phosphotransferase, EC 2.7.8.33
   UDP-N-acetylglucosamine + Undecaprenylphosphate → UMP + Undecaprenyl diphospho N-acetyl-glucosamine  (cytosol)

superpathway of ergosterol biosynthesis I
1. Squalene synthase, EC 2.5.1.21
   NADP + 2 PPi + H+ + Supraene → NADPH + 2 Farnesyldiphosphate  (cytosol)

L-isoleucine degradation I
1. (S)-3-methyl-2-oxopentanoate:NAD+ 2-oxidoreductase (CoA-methylbutanoylating), EC 1.2.1.-, 1.2.1.25
   NAD + CoA + 3MOP → NADH + CO2 + 2-Methylbutyryl-CoA  (cytosol)

Valine, leucine and isoleucine biosynthesis
1. L-Isoleucine:NAD+ oxidoreductase(deaminating), EC 1.4.1.9
   H2O + NAD + L-Isoleucine → NADH + NH3 + H+ + 3MOP  (cytosol)

superpathway of chorismate metabolism
1. 1,4-dihydroxy-2-naphthoate octaprenyltransferase, EC 2.5.1.74
   1-4-Dihydroxy-2-naphthoate + Farnesylfarnesylgeraniol → CO2 + PPi + 2-Demethylmenaquinol 8  (cytosol)